mixed acid fermentation in an organism or community that the file does not name
Subsystem of Soybean_GSMM (LucianaMartins26/DielModels), a genome-scale metabolic model of an organism or community that the file does not name. It holds 16 reactions and 58 genes.
The model file names no subsystems; reactions are grouped by the subsystem or pathway that their identifiers have in BiGG, VMH, KEGG or MetaCyc, so a group may be only a fragment of its pathway.

1. citrate dehydratase (ACONITATEDEHYDR-RXN_c)
   citrate <-> cis-aconitate + H2O  (cytosol)
   Genes: GN7V-65505 or GN7V-65581 or GN7V-66543 or GN7V-66916 or GN7V-42623 or GN7V-46281 or GN7V-52038 or GN7V-54208 or GN7V-55513 or GN7V-56050 or GN7V-56776 or GN7V-58050 or GN7V-58920 or GN7V-60027

2. cis-aconitate hydratase (ACONITATEHYDR-RXN_c)
   cis-aconitate + H2O -> D-threo-isocitrate  (cytosol)
   Genes: GN7V-52038 or GN7V-58050 or GN7V-56776 or GN7V-60027 or GN7V-42623 or GN7V-55513 or GN7V-65505 or GN7V-65581 or GN7V-66543 or GN7V-66916 or GN7V-46281 or GN7V-54208 or GN7V-56050 or GN7V-58920

3. IDH (ambiguous) (ISOCITDEH-RXN_c)
   NADP+ + D-threo-isocitrate <-> 2-oxoglutarate + CO2 + NADPH  (cytosol)
   Genes: GN7V-41191 or GN7V-41964 or GN7V-49349 or GN7V-50896 or GN7V-54368 or GN7V-59138

4. (S)-Malate hydro-lyase (FUMHYDR-RXN_c)
   fumarate + H2O -> (S)-malate  (cytosol)
   Genes: GN7V-66579 or GN7V-57502 or GN7V-60779 or GN7V-63142

5. (S)-malate:NAD+ oxidoreductase (MALATE-DEH-RXN_c)
   (S)-malate + NAD <-> NADH + Oxaloacetate + H+  (cytosol)
   Genes: GN7V-64411 or GN7V-63744 or GN7V-62670 or GN7V-61234 or GN7V-60222 or GN7V-58493 or GN7V-55246 or GN7V-52413 or GN7V-51674 or GN7V-43584 or GN7V-43515 or GN7V-41749 or GN7V-41749 or GN7V-43515 or GN7V-43584 or GN7V-51674 or GN7V-52413 or GN7V-55246 or GN7V-58493 or GN7V-60222 or GN7V-61234 or GN7V-62670 or GN7V-63744 or GN7V-64411

6. IDH (ambiguous) (ISOCITDEH-RXN_x)
   NADP+ + D-threo-Isocitric acid -> 2-Oxoglutarate + CO2 + NADPH  (compartment x)
   Genes: GN7V-41191 or GN7V-41964 or GN7V-49349 or GN7V-50896 or GN7V-54368 or GN7V-59138

7. (S)-malate:NAD+ oxidoreductase (MALATE-DEH-RXN_p)
   (S)-malate + NAD+ <-> NADH + Oxaloacetate + H+  (compartment p)
   Genes: GN7V-64411 or GN7V-63744 or GN7V-62670 or GN7V-61234 or GN7V-60222 or GN7V-58493 or GN7V-55246 or GN7V-52413 or GN7V-51674 or GN7V-43584 or GN7V-43515 or GN7V-41749 or GN7V-41749 or GN7V-43515 or GN7V-43584 or GN7V-51674 or GN7V-52413 or GN7V-55246 or GN7V-58493 or GN7V-60222 or GN7V-61234 or GN7V-62670 or GN7V-63744 or GN7V-64411

8. (S)-malate:NAD+ oxidoreductase (MALATE-DEH-RXN_x)
   L-Malate + NAD+ <-> NADH + Oxaloacetate + H+  (compartment x)
   Genes: GN7V-64411 or GN7V-63744 or GN7V-62670 or GN7V-61234 or GN7V-60222 or GN7V-58493 or GN7V-55246 or GN7V-52413 or GN7V-51674 or GN7V-43584 or GN7V-43515 or GN7V-41749 or GN7V-41749 or GN7V-43515 or GN7V-43584 or GN7V-51674 or GN7V-52413 or GN7V-55246 or GN7V-58493 or GN7V-60222 or GN7V-61234 or GN7V-62670 or GN7V-63744 or GN7V-64411

9. Citrate oxaloacetate-lyase ((pro-3S)-CH2COO- -> acetyl-CoA) (CITSYN-RXN_x)
   acetyl-CoA + Oxaloacetate + H2O -> Citrate + CoA + H+  (compartment x)
   Genes: GN7V-42225 or GN7V-43588 or GN7V-44230 or GN7V-52388 or GN7V-58812 or GN7V-61844

10. PEP carboxylase (PEPCARBOX-RXN_c)
   hydrogen carbonate + phosphoenolpyruvate -> Oxaloacetate + phosphate  (cytosol)
   Genes: GN7V-40511 or GN7V-42875 or GN7V-42956 or GN7V-42981 or GN7V-44774 or GN7V-46591 or GN7V-48672 or GN7V-49116 or GN7V-53580 or GN7V-54362 or GN7V-55737 or GN7V-57825 or GN7V-60296 or GN7V-60392 or GN7V-61034 or GN7V-63575

11. citrate dehydratase (ACONITATEDEHYDR-RXN_m)
   citrate <-> cis-aconitate + H2O  (mitochondrion)
   Genes: GN7V-65505 or GN7V-65581 or GN7V-66543 or GN7V-66916 or GN7V-42623 or GN7V-46281 or GN7V-52038 or GN7V-54208 or GN7V-55513 or GN7V-56050 or GN7V-56776 or GN7V-58050 or GN7V-58920 or GN7V-60027

12. cis-aconitate hydratase (ACONITATEHYDR-RXN_m)
   cis-aconitate + H2O -> D-threo-isocitrate  (mitochondrion)
   Genes: GN7V-52038 or GN7V-58050 or GN7V-56776 or GN7V-60027 or GN7V-42623 or GN7V-55513 or GN7V-65505 or GN7V-65581 or GN7V-66543 or GN7V-66916 or GN7V-46281 or GN7V-54208 or GN7V-56050 or GN7V-58920

13. IDH (ambiguous) (ISOCITDEH-RXN_m)
   NADP + D-threo-isocitrate <-> 2-oxoglutarate + CO2 + NADPH  (mitochondrion)
   Genes: GN7V-41191 or GN7V-41964 or GN7V-49349 or GN7V-50896 or GN7V-54368 or GN7V-59138

14. Citrate oxaloacetate-lyase ((pro-3S)-CH2COO- -> acetyl-CoA) (CITSYN-RXN_m)
   acetyl-CoA + Oxaloacetate + H2O -> citrate + CoA + H+  (mitochondrion)
   Genes: GN7V-42225 or GN7V-43588 or GN7V-44230 or GN7V-52388 or GN7V-58812 or GN7V-61844

15. (S)-malate:NAD+ oxidoreductase (MALATE-DEH-RXN_m)
   (S)-malate + NAD+ <-> NADH + Oxaloacetate + H+  (mitochondrion)
   Genes: GN7V-64411 or GN7V-63744 or GN7V-62670 or GN7V-61234 or GN7V-60222 or GN7V-58493 or GN7V-55246 or GN7V-52413 or GN7V-51674 or GN7V-43584 or GN7V-43515 or GN7V-41749 or GN7V-41749 or GN7V-43515 or GN7V-43584 or GN7V-51674 or GN7V-52413 or GN7V-55246 or GN7V-58493 or GN7V-60222 or GN7V-61234 or GN7V-62670 or GN7V-63744 or GN7V-64411

16. (S)-Malate hydro-lyase (FUMHYDR-RXN_m)
   fumarate + H2O -> (S)-malate  (mitochondrion)
   Genes: GN7V-66579 or GN7V-57502 or GN7V-60779 or GN7V-63142

Genes: GN7V-65505, GN7V-65581, GN7V-66543, GN7V-66916, GN7V-42623, GN7V-46281, GN7V-52038, GN7V-54208, GN7V-55513, GN7V-56050, GN7V-56776, GN7V-58050, GN7V-58920, GN7V-60027, GN7V-42225, GN7V-43588, GN7V-44230, GN7V-52388, GN7V-58812, GN7V-61844, GN7V-66579, GN7V-57502, GN7V-60779, GN7V-63142, GN7V-41191, GN7V-41964, GN7V-49349, GN7V-50896, GN7V-54368, GN7V-59138, GN7V-64411, GN7V-63744, GN7V-62670, GN7V-61234, GN7V-60222, GN7V-58493, GN7V-55246, GN7V-52413, GN7V-51674, GN7V-43584, GN7V-43515, GN7V-41749, GN7V-40511, GN7V-42875, GN7V-42956, GN7V-42981, GN7V-44774, GN7V-46591, GN7V-48672, GN7V-49116, GN7V-53580, GN7V-54362, GN7V-55737, GN7V-57825, GN7V-60296, GN7V-60392, GN7V-61034, GN7V-63575